# Phospholipid Biosynthesis CL(10:0/18:1(9Z)/10:0/18:1(9Z)) (SMP0122054, PW123362)

Organism: Pseudomonas aeruginosa
Category: Metabolite Pathway / Metabolic
Propagated by homology from SMP0001771

## Steps
1. Dihydroxyacetone phosphate + Hydrogen Ion + NADPH => NADP + Glycerol 3-phosphate; catalyst: glycerol-3-phosphate dehydrogenase (aerobic); EC 1.1.1.94
2. acyl-[acp] + Glycerol 3-phosphate => a holo-[acyl-carrier protein] + LPA(10:0/0:0); catalyst: Glycerol-3-phosphate acyltransferase (plsB); EC 2.3.1.15
3. LPA(10:0/0:0) + acyl-[acp] => a holo-[acyl-carrier protein] + PA(10:0/18:1(9Z)); EC 2.3.1.51
4. Cytidine triphosphate + Hydrogen Ion + PA(10:0/18:1(9Z)) => CDP-DG(10:0/18:1(9Z)) + Pyrophosphate
5. CDP-DG(10:0/18:1(9Z)) + Glycerol 3-phosphate => Cytidine monophosphate + Hydrogen Ion + PGP(10:0/18:1(9Z)); EC 2.7.8.5
6. Water + PGP(10:0/18:1(9Z)) => PG(10:0/18:1(9Z)) + Phosphate; catalyst: phosphatidylglycerophosphatase
7. 2 PG(10:0/18:1(9Z)) => Glycerol + CL(10:0/18:1(9Z)/10:0/18:1(9Z)); catalyst: cardiolipin synthase (clsA); EC 2.7.8.-
8. L-Serine + CDP-DG(10:0/18:1(9Z)) => Cytidine monophosphate + Hydrogen Ion + PS(10:0/18:1(9Z))
9. Hydrogen Ion + PS(10:0/18:1(9Z)) => Carbon dioxide + PE(10:0/18:1(9Z)); catalyst: Phosphatidylserine decarboxylase proenzyme (psd)
10. PG(10:0/18:1(9Z)) + PE(10:0/18:1(9Z)) => Ethanolamine + CL(10:0/18:1(9Z)/10:0/18:1(9Z))
11. Oleoyl-CoA + LPA(10:0/0:0) => Coenzyme A + PA(10:0/18:1(9Z))
12. Decanoyl-CoA + Glycerol 3-phosphate => Coenzyme A + LPA(10:0/0:0); catalyst: Glycerol-3-phosphate acyltransferase (plsB)

## Linked pathways
Glycolysis and Pyruvate Dehydrogenase (SMP0000807) via Dihydroxyacetone phosphate

## Proteins
Cardiolipin synthase A (clsA, B7V5T6); acyl-[acp]; Phosphatidylserine decarboxylase proenzyme (psd, A6VD70); Glycerol-3-phosphate acyltransferase (plsB, B7V2U0)

## Metabolites
CDP-DG(10:0/18:1(9Z)); CL(10:0/18:1(9Z)/10:0/18:1(9Z)); Carbon dioxide; Coenzyme A; Cytidine monophosphate; Cytidine triphosphate; Decanoyl-CoA; Dihydroxyacetone phosphate; Ethanolamine; Glycerol; Glycerol 3-phosphate; Hydrogen Ion; L-Serine; LPA(10:0/0:0); NADP; NADPH; Oleoyl-CoA; PA(10:0/18:1(9Z)); PE(10:0/18:1(9Z)); PG(10:0/18:1(9Z)); PGP(10:0/18:1(9Z)); PS(10:0/18:1(9Z)); Phosphate; Pyrophosphate; Water; a holo-[acyl-carrier protein]

## Description
Phospholipids are membrane components in P. aeruginosa. All phospholipids contain sn-glycerol-3-phosphate esterified with fatty acids at the sn-1 and sn-2 positions. The reaction starts from a glycerone phosphate (dihydroxyacetone phosphate) produced in glycolysis. The glycerone phosphate is transformed into an sn-glycerol 3-phosphate (glycerol 3 phosphate) by NADPH-driven glycerol-3-phosphate dehydrogenase. sn-Glycerol 3-phosphate is transformed to a 1-acyl-sn-glycerol 3-phosphate (lysophosphatidic acid). This can be achieved by an sn-glycerol-3-phosphate acyltransferase that interacts either with a long-chain acyl-CoA or with an acyl-[acp]. The 1-acyl-sn-glycerol 3-phosphate is transformed into a 1,2-diacyl-sn-glycerol 3-phosphate (phosphatidic acid) through a 1-acylglycerol-3-phosphate O-acyltransferase. This compound is then converted into a CPD-diacylglycerol through a CTP phosphatidate cytididyltransferase. CPD-diacylglycerol can be transformed either into an L-1-phosphatidylserine or an L-1-phosphatidylglycerol-phosphate through a phosphatidylserine synthase or a phosphatidylglycerophosphate synthase, respectively. The L-1-phosphatidylserine transforms into L-1-phosphatidylethanolamine through a phosphatidylserine decarboxylase. On the other hand, L-1-phosphatidylglycerol-phosphate gets transformed into an L-1-phosphatidyl-glycerol through a phosphatidylglycerophosphatase. These 2 products combine to produce a cardiolipin and an ethanolamine. The L-1 phosphatidyl-glycerol can also interact with cardiolipin synthase resulting in a glycerol and a cardiolipin.

## References
PMID 17038190, PMID 28767643, PMID 8654980, PMID 10984043, PMID 19047519